blankName (QuantitativeBiology/ai-hackathon-humangem): Linoleate metabolism
Organism: Homo sapiens
35 reactions and 63 genes.

- linoleate + O2 -> 9(S)-HPODE in the cytosol. linoleate:oxygen 9-oxidoreductase, no gene assigned.
- 9(S)-HPODE + H+ + NADPH <-> 9-hydroxyoctadecadienoate + H2O + NADP+ in the cytosol. MAR02438 (EC 1.14.99.1), encoded by PTGS2 or PTGS1.
- linoleate + O2 -> 11-HpODE in the cytosol. linoleate:oxygen 11S-oxidoreductase (EC 1.13.11.45), no gene assigned. PMID 11686005.
- linoleate + O2 -> 13(S)-HPODE in the cytosol. Linoleate:oxygen 13-oxidoreductase (EC 1.13.11.12, 1.13.11.33), encoded by ALOX15 or ALOX15B.
- 13(S)-HPODE + H+ + NADPH -> 13(S)-HODE + H2O + NADP+ in the cytosol. MAR02441 (EC 1.11.1.9), encoded by GPX7 or PRDX6 or GPX8 or GPX4 or GPX2 or GPX6 or GPX3 or GPX5 or GPX1.
- 13(S)-HPODE + H2O <-> 4-hydroperoxy-2-nonenal + nonanoic acid in the cytosol. MAR02442, no gene assigned. PMID 11408659, 11686005.
- 4-hydroperoxy-2-nonenal <-> 4-oxo-2-nonenal + H2O in the cytosol. MAR02453, no gene assigned. PMID 11408659, 11686005.
- 1-hydroperoxy-8-carboxyoctyl-3,4-epoxynon-(2E)-enyl-ether <-> 4-oxo-2-nonenal + azelaic acid + 3 H+ in the cytosol. MAR02451, no gene assigned. PMID 11686005, 11408659.
- 1-hydroperoxy-8-carboxyoctyl-3,4-epoxynon-(2E)-enyl-ether <-> 3,4-epoxynonanal + azelaic acid + H+ in the cytosol. MAR02452, no gene assigned. PMID 11686005, 11408659.
- 3,4-epoxynonanal <-> 4-hydroxy-2-nonenal in the cytosol. MAR02454, no gene assigned. PMID 11686005, 11408659.
- 13(S)-HPODE + ferricytochrome C + H+ <-> 13-oxy-radical-octadecadienoate + ferrocytochrome C + H2O in the cytosol. MAR02443, no gene assigned.
- 13-oxo-(9Z,11E)-tridecadienoate + pentyl radical <-> 13-oxy-radical-octadecadienoate in the cytosol. MAR02444, no gene assigned. PMID 11742529.
- 12,13-epoxylinoleic acid-radical <-> 13-oxy-radical-octadecadienoate in the cytosol. MAR02445, no gene assigned. PMID 11742529.
- 12,13-epoxy-9-alkoxy-(10E)-octadecenoate + ferricytochrome C + H2O <-> 12,13-epoxy-9-hydroperoxy-(10E)-octadecenoate + ferrocytochrome C + H+ in the cytosol. MAR02447, no gene assigned.
- 12,13-epoxy-9-hydroperoxy-(10E)-octadecenoate + monodehydroascorbate <-> 12,13-epoxylinoleic acid-radical + ascorbate + O2 in the cytosol. MAR02446, no gene assigned. PMID 11742529.
- H+ + linoleate + NADPH + O2 -> 9(10)-EpOME + H2O + NADP+ in the cytosol. MAR02455 (EC 1.14.14.1), encoded by CYP3A43 or CYP2D6 or CYP3A5 or CYP2C18 or CYP2E1 or CYP2J2 or CYP19A1 or CYP1B1 or CYP2C9 or CYP2C8 or CYP1A1 or CYP1A2 or CYP4B1 or CYP2U1 or CYP3A4 or CYP3A7 or CYP2C19 or CYP2S1 or CYP4F11 or CYP4Z1 or CYP4F12 or CYP4X1 or CYP4F8 or CYP2B6 or CYP2F1 or CYP2A13 or CYP2A7 or CYP2A6.
- 9(10)-EpOME + H2O <-> 9,10-hydroxyoctadec-12(Z)-enoate in the cytosol. 9(10)-EpOME hydrolase (EC 3.3.2.9, 3.3.2.10), encoded by EPHX2 or EPHX1. PMID 10933884.
- 9,10-hydroxyoctadec-12(Z)-enoate + UDP-glucuronate <-> 9-hydroxy-10-O-D-glucuronoside-(12Z)-octadecenoate + H+ + UDP in the cytosol. MAR02461 (EC 2.4.1.17), encoded by UGT2B10 or UGT2A3 or UGT2B28 or UGT3A1 or UGT2B4 or UGT1A6 or UGT3A2 or UGT2B7 or UGT2A1 or UGT2B15 or UGT2B17 or UGT2B11 or UGT1A5 or UGT1A9 or UGT1A1 or UGT1A8 or UGT1A10 or UGT1A3 or UGT1A7 or UGT1A4. PMID 10933884.
- 10-hydroxy-octadec-(12Z)-enoate-9-beta-D-glucuronide + H+ + UDP <-> 9,10-hydroxyoctadec-12(Z)-enoate + UDP-glucuronate in the cytosol. MAR02463 (EC 2.4.1.17), encoded by UGT2B10 or UGT2A3 or UGT2B28 or UGT3A1 or UGT2B4 or UGT1A6 or UGT3A2 or UGT2B7 or UGT2A1 or UGT2B15 or UGT2B17 or UGT2B11 or UGT1A5 or UGT1A9 or UGT1A1 or UGT1A8 or UGT1A10 or UGT1A3 or UGT1A7 or UGT1A4. PMID 10933884.
- 12,13-hydroxyoctadec-9(z)-enoate + UDP-glucuronate <-> 12-hydroxy-13-O-D-glucuronoside-octadec-(9Z)-enoate + H+ + UDP in the cytosol. MAR02467 (EC 2.4.1.17), encoded by UGT2B10 or UGT2A3 or UGT2B28 or UGT3A1 or UGT2B4 or UGT1A6 or UGT3A2 or UGT2B7 or UGT2A1 or UGT2B15 or UGT2B17 or UGT2B11 or UGT1A5 or UGT1A9 or UGT1A1 or UGT1A8 or UGT1A10 or UGT1A3 or UGT1A7 or UGT1A4. PMID 10933884.
- 12,13-hydroxyoctadec-9(z)-enoate + UDP-glucuronate <-> 12-O-D-glucuronoside-13-hydroxyoctadec-(9Z)-enoate + H+ + UDP in the cytosol. MAR02469 (EC 2.4.1.17), encoded by UGT2B10 or UGT2A3 or UGT2B28 or UGT3A1 or UGT2B4 or UGT1A6 or UGT3A2 or UGT2B7 or UGT2A1 or UGT2B15 or UGT2B17 or UGT2B11 or UGT1A5 or UGT1A9 or UGT1A1 or UGT1A8 or UGT1A10 or UGT1A3 or UGT1A7 or UGT1A4. PMID 10933884.
- H+ + linoleate + NADPH + O2 -> 9(10)-EpOME + H2O + NADP+ in the endoplasmic reticulum. MAR02456 (EC 1.14.14.1), encoded by CYP3A43 or CYP2D6 or CYP3A5 or CYP2C18 or CYP2E1 or CYP2J2 or CYP19A1 or CYP1B1 or CYP2C9 or CYP2C8 or CYP1A1 or CYP1A2 or CYP4B1 or CYP2U1 or CYP3A4 or CYP3A7 or CYP2C19 or CYP2S1 or CYP4F11 or CYP4Z1 or CYP4F12 or CYP4X1 or CYP4F8 or CYP2B6 or CYP2F1 or CYP2A13 or CYP2A7 or CYP2A6.
- 9(10)-EpOME + H2O <-> 9,10-hydroxyoctadec-12(Z)-enoate in the endoplasmic reticulum. 9(10)-EpOME hydrolase (EC 3.3.2.9, 3.3.2.10), encoded by EPHX2 or EPHX1. PMID 10933884.
- 9,10-hydroxyoctadec-12(Z)-enoate + UDP-glucuronate -> 9-hydroxy-10-O-D-glucuronoside-(12Z)-octadecenoate + H+ + UDP in the endoplasmic reticulum. MAR02462 (EC 2.4.1.17), encoded by UGT2B10 or UGT2A3 or UGT2B28 or UGT3A1 or UGT2B4 or UGT1A6 or UGT3A2 or UGT2B7 or UGT2A1 or UGT2B15 or UGT2B17 or UGT2B11 or UGT1A5 or UGT1A9 or UGT1A1 or UGT1A8 or UGT1A10 or UGT1A3 or UGT1A7 or UGT1A4. PMID 10933884.
- 9,10-hydroxyoctadec-12(Z)-enoate + UDP-glucuronate -> 10-hydroxy-octadec-(12Z)-enoate-9-beta-D-glucuronide + H+ + UDP in the endoplasmic reticulum. MAR02464 (EC 2.4.1.17), encoded by UGT2B10 or UGT2A3 or UGT2B28 or UGT3A1 or UGT2B4 or UGT1A6 or UGT3A2 or UGT2B7 or UGT2A1 or UGT2B15 or UGT2B17 or UGT2B11 or UGT1A5 or UGT1A9 or UGT1A1 or UGT1A8 or UGT1A10 or UGT1A3 or UGT1A7 or UGT1A4. PMID 10933884.
- H+ + linoleate + NADPH + O2 -> 12(13)-EpOME + H2O + NADP+ in the cytosol. MAR02457 (EC 1.14.14.1), encoded by CYP3A43 or CYP2D6 or CYP3A5 or CYP2C18 or CYP2E1 or CYP2J2 or CYP19A1 or CYP1B1 or CYP2C9 or CYP2C8 or CYP1A1 or CYP1A2 or CYP4B1 or CYP2U1 or CYP3A4 or CYP3A7 or CYP2C19 or CYP2S1 or CYP4F11 or CYP4Z1 or CYP4F12 or CYP4X1 or CYP4F8 or CYP2B6 or CYP2F1 or CYP2A13 or CYP2A7 or CYP2A6.
- 12(13)-EpOME + H2O <-> 12,13-hydroxyoctadec-9(z)-enoate in the cytosol. MAR02465 (EC 3.3.2.9, 3.3.2.10), encoded by EPHX2 or EPHX1. PMID 10933884.
- H+ + linoleate + NADPH + O2 -> 12(13)-EpOME + H2O + NADP+ in the endoplasmic reticulum. MAR02458 (EC 1.14.14.1), encoded by CYP3A43 or CYP2D6 or CYP3A5 or CYP2C18 or CYP2E1 or CYP2J2 or CYP19A1 or CYP1B1 or CYP2C9 or CYP2C8 or CYP1A1 or CYP1A2 or CYP4B1 or CYP2U1 or CYP3A4 or CYP3A7 or CYP2C19 or CYP2S1 or CYP4F11 or CYP4Z1 or CYP4F12 or CYP4X1 or CYP4F8 or CYP2B6 or CYP2F1 or CYP2A13 or CYP2A7 or CYP2A6.
- 12(13)-EpOME + H2O <-> 12,13-hydroxyoctadec-9(z)-enoate in the endoplasmic reticulum. MAR02466 (EC 3.3.2.9, 3.3.2.10), encoded by EPHX2 or EPHX1. PMID 10933884.
- 12,13-hydroxyoctadec-9(z)-enoate + UDP-glucuronate -> 12-hydroxy-13-O-D-glucuronoside-octadec-(9Z)-enoate + H+ + UDP in the endoplasmic reticulum. MAR02468 (EC 2.4.1.17), encoded by UGT2B10 or UGT2A3 or UGT2B28 or UGT3A1 or UGT2B4 or UGT1A6 or UGT3A2 or UGT2B7 or UGT2A1 or UGT2B15 or UGT2B17 or UGT2B11 or UGT1A5 or UGT1A9 or UGT1A1 or UGT1A8 or UGT1A10 or UGT1A3 or UGT1A7 or UGT1A4. PMID 10933884.
- 12,13-hydroxyoctadec-9(z)-enoate + UDP-glucuronate -> 12-O-D-glucuronoside-13-hydroxyoctadec-(9Z)-enoate + H+ + UDP in the endoplasmic reticulum. MAR02470 (EC 2.4.1.17), encoded by UGT2B10 or UGT2A3 or UGT2B28 or UGT3A1 or UGT2B4 or UGT1A6 or UGT3A2 or UGT2B7 or UGT2A1 or UGT2B15 or UGT2B17 or UGT2B11 or UGT1A5 or UGT1A9 or UGT1A1 or UGT1A8 or UGT1A10 or UGT1A3 or UGT1A7 or UGT1A4. PMID 10933884.
- 12,13-epoxy-9-alkoxy-(10E)-octadecenoate + H+ <-> octanoate radical + trans-4,5-epoxy-(2E)-decenal in the cytosol. MAR02448, no gene assigned. PMID 11742529.
- 12,13-epoxy-9-alkoxy-(10E)-octadecenoate + H2O -> 9,10-12,13-diepoxy-octadecanoate + hydroxide in the cytosol. MAR02449, no gene assigned. PMID 11686005, 11408659.
- 9,10-12,13-diepoxy-octadecanoate + O2 -> 1-hydroperoxy-8-carboxyoctyl-3,4-epoxynon-(2E)-enyl-ether in the cytosol. MAR02450, no gene assigned. PMID 11686005, 11408659.
- 9,10-12,13-diepoxy-octadecanoate -> 12,13-epoxy-9-alkoxy-(10E)-octadecenoate + H+ in the cytosol. MAR03830 (EC 4.2.1.17), no gene assigned. PMID 11408659, 11686005.

Genes: PTGS2, PTGS1, ALOX15, ALOX15B, GPX7, PRDX6, GPX8, GPX4, GPX2, GPX6, GPX3, GPX5, GPX1, CYP3A43, CYP2D6, CYP3A5, CYP2C18, CYP2E1, CYP2J2, CYP19A1, CYP1B1, CYP2C9, CYP2C8, CYP1A1, CYP1A2, CYP4B1, CYP2U1, CYP3A4, CYP3A7, CYP2C19, CYP2S1, CYP4F11, CYP4Z1, CYP4F12, CYP4X1, CYP4F8, CYP2B6, CYP2F1, CYP2A13, CYP2A7, CYP2A6, EPHX2, EPHX1, UGT2B10, UGT2A3, UGT2B28, UGT3A1, UGT2B4, UGT1A6, UGT3A2, UGT2B7, UGT2A1, UGT2B15, UGT2B17, UGT2B11, UGT1A5, UGT1A9, UGT1A1, UGT1A8, UGT1A10, UGT1A3, UGT1A7, UGT1A4